One subsystem of AGORA2 Salmonella enterica subsp enterica serovar Enteritidis str 2010K 2599, a genome-scale metabolic model of Salmonella enterica subsp enterica serovar Enteritidis str 2010K 2599, version 2.01: 18 reactions and 17 genes.

1. L-aspartate oxidase, EC 1.4.3.16
   L-aspartate + H2O + O2 => Hydrogen peroxide + Ammonium + Oxaloacetate  (cytosol)
   Genes: YS1_RS0120805

2. L-aspartate oxidase, EC 1.4.3.16
   L-aspartate + Fumarate => H+ + Iminoaspartate + Succinate  (cytosol)

3. quinolinate synthase, EC 4.1.99.-
   Dihydroxyacetone phosphate + Iminoaspartate => 2 H2O + phosphate + quinolinate(2-)  (cytosol)
   Genes: 1182758.3.1190.peg

4. Nicotinate-Nucleotide Diphosphorylase (Carboxylating), EC 2.4.2.19
   2 H+ + 5-Phospho-alpha-D-ribose 1-diphosphate + quinolinate(2-) => CO2 + Nicotinate D-ribonucleotide + Diphosphate  (cytosol)
   Genes: 1182758.3.3280.peg

5. Nicotinate-Nucleotide Adenylyltransferase, EC 2.7.7.1, 2.7.7.18
   ATP + H+ + Nicotinate D-ribonucleotide => Deamino-NAD+ + Diphosphate  (cytosol)
   Genes: 1182758.3.1283.peg

6. NAD synthase (nh3), EC 6.3.1.5, 6.3.5.1
   ATP + Deamino-NAD+ + Ammonium => AMP + H+ + NAD+ + Diphosphate  (cytosol)
   Genes: 1182758.3.808.peg

7. Nicotinate-nucleotide dimethylbenzimidazole phosphoribosyltransferase, EC 2.4.2.21
   5,6-Dimethylbenzimidazole + Nicotinate D-ribonucleotide => N1-(5-Phospho-alpha-D-ribosyl)-5,6-dimethylbenzimidazole + H+ + Nicotinate  (cytosol)
   Genes: YS1_RS0113460

8. NAPRTase, EC 2.4.2.11
   H+ + Nicotinate + 5-Phospho-alpha-D-ribose 1-diphosphate => Nicotinate D-ribonucleotide + Diphosphate  (cytosol)
   Genes: YS1_RS0101965

9. Nicotinate D-Ribonucleotide Phosphohydrolase, EC 3.1.3.-, 3.1.3.5
   H2O + Nicotinate D-ribonucleotide => Nicotinate D-ribonucleoside + phosphate  (cytosol)
   Genes: YS1_RS0116820 or YS1_RS0118565

10. nucleotide phosphatase, EC 2.4.2.1
   H+ + Nicotinate + alpha-D-Ribose 1-phosphate <=> Nicotinate D-ribonucleoside + phosphate  (cytosol)
   Genes: YS1_RS0117125

11. L-aspartate oxidase, EC 1.4.3.16
   L-aspartate + O2 => Hydrogen peroxide + H+ + Iminoaspartate  (cytosol)
   Genes: 1182758.3.4221.peg

12. NAD Kinase, EC 2.7.1.23
   ATP + NAD+ => ADP + H+ + NADP+  (cytosol)
   Genes: YS1_RS0119720

13. NAD kinase (dTTP), EC 2.7.1.23
   dTTP + NAD+ => dTDP + H+ + NADP+  (cytosol)
   Genes: YS1_RS0119720

14. nicotinamide-nucleotide adenylyltransferase, EC 2.7.7.1, 2.7.7.18
   ATP + H+ + NMN => NAD+ + Diphosphate  (cytosol)
   Genes: YS1_RS0117095

15. NMN phosphatase, EC 3.1.3.2
   ADP + H+ + NMN => ATP + N-Ribosylnicotinamide  (cytosol)
   Genes: YS1_RS0117095

16. Purine-Nucleoside Phosphorylase, EC 2.4.2.-, 2.4.2.1
   phosphate + N-Ribosylnicotinamide <=> H+ + Nicotinamide + alpha-D-Ribose 1-phosphate  (cytosol)
   Genes: YS1_RS0117125

17. nicotinamidase, EC 3.5.1.19
   H2O + Nicotinamide => Nicotinate + Ammonium  (cytosol)
   Genes: YS1_RS0103965

18. NAD(P) transhydrogenase (B-specific), EC 1.6.1.1
   NAD+ + NADPH <=> NADH + NADP+  (cytosol)
   Genes: YS1_RS0118440 or YS1_RS0104905 or YS1_RS0104910

Subsystem: NAD metabolism